AGORA 1.03 Actinobacillus pleuropneumoniae L20: Thiamine metabolism
Organism: Actinobacillus pleuropneumoniae L20
7 reactions and 7 genes.

reaction | equation | compartment | EC | gene rule | PMID
thiazole phosphate synthesis | ATP + L-cysteine + 1-deoxy-D-xylulose 5-phosphate + L-tyrosine => 4-Hydroxy-benzyl alcohol + 4-Methyl-5-(2-phosphoethyl)-thiazole + L-alanine + AMP + carbon dioxide + Water + proton + Diphosphate | cytosol | - | 416269.5.peg.512 or 416269.5.peg.513 | -
thiamine-phosphate diphosphorylase | 2-Methyl-4-amino-5-hydroxymethylpyrimidine diphosphate + 4-Methyl-5-(2-phosphoethyl)-thiazole + proton => Diphosphate + Thiamin monophosphate | cytosol | 2.5.1.3 | 416269.5.peg.519 | -
thiamine-phosphate kinase | ATP + Thiamin monophosphate => ADP + Thiamine diphosphate | cytosol | 2.7.4.16 | g.1403.peg.1474 | -
Thiamin Pyrophosphokinase (Ec 2.7.6.2) | ATP + Thiamin => AMP + proton + Thiamine diphosphate | cytosol | 2.7.6.2 | unknown gene | -
thiaminase | Water + Thiamin => 4-Amino-5-hydroxymethyl-2-methylpyrimidine + 4-Methyl-5-(2-hydroxyethyl)-thiazole + proton | cytosol | 3.5.99.2 | ((g.1403.peg.1965)) or ((g.1403.peg.325)) | -
hydroxymethylpyrimidine kinase (ATP) | 4-Amino-5-hydroxymethyl-2-methylpyrimidine + ATP => 4-Amino-2-methyl-5-phosphomethylpyrimidine + ADP + proton | cytosol | 2.7.1.49 | 416269.5.peg.518 | -
phosphomethylpyrimidine kinase | 4-Amino-2-methyl-5-phosphomethylpyrimidine + ATP => 2-Methyl-4-amino-5-hydroxymethylpyrimidine diphosphate + ADP | cytosol | 2.7.4.7 | 416269.5.peg.518 | -

Genes: 416269.5.peg.518, 416269.5.peg.512, 416269.5.peg.513, g.1403.peg.1965, g.1403.peg.325, g.1403.peg.1474, 416269.5.peg.519